Porphyrin metabolism - Streptomyces sp. JL2001
KEGG pathway stjl00860
Organism: Streptomyces sp. JL2001 (Prokaryotes > Bacteria > Actinomycetota > Streptomyces)
Projected from a reference pathway through KEGG orthologs, so not all of it need apply to this organism.
Only part of this genome's gene assignments is listed here.
Class: Metabolism > Metabolism of cofactors and vitamins

[Heme biosynthesis, plants and bacteria, glutamate => heme (module M00121, partly present)]
1. L-Glutamate => L-Glutamyl-tRNA(Glu). tRNA(Glu) + L-Glutamate + ATP <=> L-Glutamyl-tRNA(Glu) + Diphosphate + AMP (R05578, EC 6.1.1.17). Catalysed by glutamyl-tRNA synthetase: gltX (ACE1OA_10065).
2. L-Glutamyl-tRNA(Glu) => (S)-4-Amino-5-oxopentanoate. Reaction R04109.
3. (S)-4-Amino-5-oxopentanoate => 5-Aminolevulinate. Reaction R02272.
4. 5-Aminolevulinate => Porphobilinogen. 2 5-Aminolevulinate <=> Porphobilinogen + 2 H2O (R00036, EC 4.2.1.24). Catalysed by porphobilinogen synthase: hemB (ACE1OA_19540).
5. Porphobilinogen => Hydroxymethylbilane. 4 Porphobilinogen + H2O <=> Hydroxymethylbilane + 4 Ammonia (R00084, EC 2.5.1.61). Catalysed by hydroxymethylbilane synthase: hemC (ACE1OA_19530).
6. Hydroxymethylbilane => Uroporphyrinogen III. Reaction R03165.
7. Uroporphyrinogen III => Coproporphyrinogen III. Uroporphyrinogen III <=> Coproporphyrinogen III + 4 CO2 (R03197, EC 4.1.1.37). Catalysed by uroporphyrinogen decarboxylase: hemE (ACE1OA_08210).
8. Coproporphyrinogen III => Protoporphyrinogen IX. Coproporphyrinogen III + 2 S-Adenosyl-L-methionine <=> Protoporphyrinogen IX + 2 CO2 + 2 L-Methionine + 2 5'-Deoxyadenosine (R06895, EC 1.3.98.3). Catalysed by oxygen-independent coproporphyrinogen III oxidase: ACE1OA_05780.
9. Protoporphyrinogen IX => Protoporphyrin. Protoporphyrinogen IX + 3 Oxygen <=> Protoporphyrin + 3 Hydrogen peroxide (R03222, EC 1.3.3.4). Catalysed by protoporphyrinogen/coproporphyrinogen III oxidase: hemG (ACE1OA_08195).
10. Protoporphyrin => Heme. Reaction R00310.

[Siroheme biosynthesis, glutamyl-tRNA => siroheme (module M00846, partly present)]
1. L-Glutamyl-tRNA(Glu) => (S)-4-Amino-5-oxopentanoate. Reaction R04109.
2. (S)-4-Amino-5-oxopentanoate => 5-Aminolevulinate. Reaction R02272.
3. 5-Aminolevulinate => Porphobilinogen. Reaction R00036 (hemB), as in step 4 of module M00121.
4. Porphobilinogen => Hydroxymethylbilane. Reaction R00084 (hemC), as in step 5 of module M00121.
5. Hydroxymethylbilane => Uroporphyrinogen III. Reaction R03165.
6. Uroporphyrinogen III => Precorrin 2. 2 S-Adenosyl-L-methionine + Uroporphyrinogen III <=> 2 S-Adenosyl-L-homocysteine + Precorrin 2 (R03194, EC 2.1.1.107). Catalysed by uroporphyrin-III C-methyltransferase / precorrin-2 dehydrogenase / sirohydrochlorin ferrochelatase: cobA (ACE1OA_28550).
7. Precorrin 2 => Sirohydrochlorin. Precorrin 2 + NAD+ <=> Sirohydrochlorin + NADH + H+ (R03947, EC 1.3.1.76). Catalysed by uroporphyrin-III C-methyltransferase / precorrin-2 dehydrogenase / sirohydrochlorin ferrochelatase: cobA.
8. Sirohydrochlorin => Siroheme. Siroheme + 2 H+ <=> Fe2+ + Sirohydrochlorin (R02864, EC 4.99.1.4). Catalysed by uroporphyrin-III C-methyltransferase / precorrin-2 dehydrogenase / sirohydrochlorin ferrochelatase: cobA.

[Further reactions]
* Cobalt-precorrin 4 => Cobalt-precorrin 5A. Cobalt-precorrin 4 + S-Adenosyl-L-methionine <=> Cobalt-precorrin 5A + S-Adenosyl-L-homocysteine (R05810, EC 2.1.1.271). Catalysed by precorrin-4/cobalt-precorrin-4 C11-methyltransferase: cobM (ACE1OA_18085).
* Precorrin 4 => Precorrin 5. S-Adenosyl-L-methionine + Precorrin 4 <=> S-Adenosyl-L-homocysteine + Precorrin 5 (R05181, EC 2.1.1.133). Catalysed by precorrin-4/cobalt-precorrin-4 C11-methyltransferase: cobM.
* Cob(II)yrinate a,c diamide => Adenosyl cobyrinate a,c diamide. 2 ATP + 2 Cob(II)yrinate a,c diamide + [Reduced NADPH---hemoprotein reductase] <=> 2 Triphosphate + 2 Adenosyl cobyrinate a,c diamide + [Oxidized NADPH---hemoprotein reductase] (R12184, EC 2.5.1.17). Catalysed by cob(I)alamin adenosyltransferase: cobO (ACE1OA_26850).
* Dimethylbenzimidazole => N1-(5-Phospho-alpha-D-ribosyl)-5,6-dimethylbenzimidazole. Nicotinate D-ribonucleotide + Dimethylbenzimidazole <=> Nicotinate + N1-(5-Phospho-alpha-D-ribosyl)-5,6-dimethylbenzimidazole + H+ (R04148, EC 2.4.2.21). Catalysed by nicotinate-nucleotide--dimethylbenzimidazole phosphoribosyltransferase: cobT (ACE1OA_25160), cobT (ACE1OA_28545).
* Coproporphyrinogen III => Coproporphyrin III. Coproporphyrinogen III + 3 Oxygen <=> Coproporphyrin III + 3 Hydrogen peroxide (R04178, EC 1.3.3.15). Catalysed by protoporphyrinogen/coproporphyrinogen III oxidase: hemG.
* Cob(I)yrinate a,c diamide => Adenosyl cobyrinate a,c diamide. Cob(I)yrinate a,c diamide + ATP <=> Adenosyl cobyrinate a,c diamide + Triphosphate (R05220, EC 2.5.1.17). Catalysed by cob(I)alamin adenosyltransferase: cobO.
* Uroporphyrinogen I => Coproporphyrinogen I. Uroporphyrinogen I <=> Coproporphyrinogen I + 4 CO2 (R04972, EC 4.1.1.37). Catalysed by uroporphyrinogen decarboxylase: hemE.
* Fe2+ => Fe3+. Oxygen + 4 Fe2+ + 4 H+ <=> 4 Fe3+ + 2 H2O (R00078, EC 1.16.3.1). Catalysed by bacterioferritin: bfr (ACE1OA_25440).
* Cob(I)alamin => Cobamide coenzyme. ATP + Cob(I)alamin <=> Triphosphate + Cobamide coenzyme (R01492, EC 2.5.1.17). Catalysed by cob(I)alamin adenosyltransferase: cobO.
* Cobinamide => Adenosyl cobinamide. ATP + Cobinamide <=> Triphosphate + Adenosyl cobinamide (R07268, EC 2.5.1.17). Catalysed by cob(I)alamin adenosyltransferase: cobO.

[Modules complete in this genome]
* Cobalamin biosynthesis, cobyrinate a,c-diamide => cobalamin (M00122)
